A KEGG organism pathway
Organism: Lysinibacillus louembei (Prokaryotes > Bacteria > Bacilli > Lysinibacillus)
Genes are placed on KEGG's reference pathway by orthology. The organism may not use every step.

## Reaction sequence 1
Step 1: Acetyl-CoA + Oxaloacetate <=> Citrate. Citrate + CoA <=> Acetyl-CoA + H2O + Oxaloacetate (R00351, EC 2.3.3.5). Catalysed by 2-methylcitrate synthase: citZ (R6U77_12190).
Step 2: Citrate => Isocitrate. Citrate <=> cis-Aconitate + H2O (R01325, EC 4.2.1.3). Catalysed by aconitate hydratase A / 2-methylisocitrate dehydratase: acnA (R6U77_14240). Then: Isocitrate <=> cis-Aconitate + H2O (R01900, EC 4.2.1.3). Catalysed by aconitate hydratase A / 2-methylisocitrate dehydratase: acnA. Alternatively: Citrate <=> Isocitrate (R01324, EC 4.2.1.3). Catalysed by aconitate hydratase A / 2-methylisocitrate dehydratase: acnA.
Step 3: Isocitrate => 2-Oxoglutarate. Isocitrate + NADP+ <=> Oxalosuccinate + NADPH + H+ (R01899, EC 1.1.1.42). Catalysed by isocitrate dehydrogenase: icd (R6U77_12195). Then: Oxalosuccinate <=> 2-Oxoglutarate + CO2 (R00268, EC 1.1.1.42). Catalysed by isocitrate dehydrogenase: icd. Alternatively: Isocitrate + NADP+ <=> 2-Oxoglutarate + CO2 + NADPH + H+ (R00267, EC 1.1.1.42). Catalysed by isocitrate dehydrogenase: icd.
Step 4: 2-Oxoglutarate + Enzyme N6-(lipoyl)lysine => [Dihydrolipoyllysine-residue succinyltransferase] S-succinyldihydrolipoyllysine. 2-Oxoglutarate + Thiamin diphosphate <=> 3-Carboxy-1-hydroxypropyl-ThPP + CO2 (R00621, EC 1.2.4.2). Catalysed by 2-oxoglutarate dehydrogenase E1 component: R6U77_15035. Then: 3-Carboxy-1-hydroxypropyl-ThPP + Enzyme N6-(lipoyl)lysine <=> [Dihydrolipoyllysine-residue succinyltransferase] S-succinyldihydrolipoyllysine + Thiamin diphosphate (R03316, EC 1.2.4.2). Catalysed by 2-oxoglutarate dehydrogenase E1 component: R6U77_15035. Alternatively: 2-Oxoglutarate + Enzyme N6-(lipoyl)lysine <=> [Dihydrolipoyllysine-residue succinyltransferase] S-succinyldihydrolipoyllysine + CO2 (R01700, EC 1.2.4.2). Catalysed by 2-oxoglutarate dehydrogenase E1 component: R6U77_15035.
Step 5: [Dihydrolipoyllysine-residue succinyltransferase] S-succinyldihydrolipoyllysine => Succinyl-CoA + Enzyme N6-(dihydrolipoyl)lysine. Succinyl-CoA + Enzyme N6-(dihydrolipoyl)lysine <=> CoA + [Dihydrolipoyllysine-residue succinyltransferase] S-succinyldihydrolipoyllysine (R02570, EC 2.3.1.61). Catalysed by 2-oxoglutarate dehydrogenase E2 component (dihydrolipoamide succinyltransferase): odhB (R6U77_15030).
Step 6: Enzyme N6-(dihydrolipoyl)lysine => Enzyme N6-(lipoyl)lysine. Enzyme N6-(dihydrolipoyl)lysine + NAD+ <=> Enzyme N6-(lipoyl)lysine + NADH + H+ (R07618, EC 1.8.1.4). Catalysed by dihydrolipoyl dehydrogenase: lpdA (R6U77_00220), lpdA (R6U77_13740), lpdA (R6U77_17410).
Alternative to steps 4-5: 2-Oxoglutarate <=> Succinyl-CoA. 2 Reduced ferredoxin + Succinyl-CoA + CO2 + 2 H+ <=> 2 Oxidized ferredoxin + 2-Oxoglutarate + CoA (R01197, EC 1.2.7.11, 1.2.7.3). Catalysed by 2-oxoglutarate/2-oxoacid ferredoxin oxidoreductase subunit alpha: R6U77_18610; 2-oxoglutarate/2-oxoacid ferredoxin oxidoreductase subunit beta: R6U77_18605.
Step 7: Succinyl-CoA <=> Succinate. ATP + Succinate + CoA <=> ADP + Orthophosphate + Succinyl-CoA (R00405, EC 6.2.1.5). Catalysed by succinyl-CoA synthetase alpha subunit: sucD (R6U77_19060); succinyl-CoA synthetase beta subunit: sucC (R6U77_19065). Alternatively: Succinyl-CoA + Acetate <=> Acetyl-CoA + Succinate (R10343, EC 2.8.3.18). Catalysed by succinyl-CoA:acetate CoA-transferase: R6U77_07590.
Step 8: Succinate <=> Fumarate. Quinone + Succinate <=> Hydroquinone + Fumarate (R02164, EC 1.3.5.1). Catalysed by succinate dehydrogenase flavoprotein subunit: sdhA (R6U77_12640); succinate dehydrogenase iron-sulfur subunit: sdhB (R6U77_12645); succinate dehydrogenase cytochrome b subunit: R6U77_12635.
Step 9: Fumarate <=> (S)-Malate. (S)-Malate <=> Fumarate + H2O (R01082, EC 4.2.1.2). Catalysed by fumarate hydratase, class I: R6U77_08875; fumarate hydratase, class II: fumC (R6U77_07360).
Step 10: (S)-Malate => Oxaloacetate. (S)-Malate + NAD+ <=> Oxaloacetate + NADH + H+ (R00342, EC 1.1.1.37). Catalysed by malate dehydrogenase: mdh (R6U77_12200), mdh (R6U77_17000). Alternatively: (S)-Malate + Quinone <=> Oxaloacetate + Hydroquinone (R00361, EC 1.1.5.4). Catalysed by malate dehydrogenase (quinone): R6U77_05515.

## Reaction sequence 2
Step 1: Glycerone phosphate <=> D-Glyceraldehyde 3-phosphate. D-Glyceraldehyde 3-phosphate <=> Glycerone phosphate (R01015, EC 5.3.1.1). Catalysed by triosephosphate isomerase (TIM): tpiA (R6U77_09910).
Step 2: D-Glyceraldehyde 3-phosphate <=> 3-Phospho-D-glyceroyl phosphate. D-Glyceraldehyde 3-phosphate + Orthophosphate + NAD+ <=> 3-Phospho-D-glyceroyl phosphate + NADH + H+ (R01061, EC 1.2.1.12, 1.2.1.59). Catalysed by glyceraldehyde 3-phosphate dehydrogenase (phosphorylating): gap (R6U77_09900); glyceraldehyde-3-phosphate dehydrogenase (NAD(P)+) (phosphorylating): R6U77_12280. Alternatively: D-Glyceraldehyde 3-phosphate + Orthophosphate + NADP+ <=> 3-Phospho-D-glyceroyl phosphate + NADPH + H+ (R01063, EC 1.2.1.59). Catalysed by glyceraldehyde-3-phosphate dehydrogenase (NAD(P)+) (phosphorylating): R6U77_12280.
Step 3: 3-Phospho-D-glyceroyl phosphate <=> 3-Phospho-D-glycerate. ATP + 3-Phospho-D-glycerate <=> ADP + 3-Phospho-D-glyceroyl phosphate (R01512, EC 2.7.2.3). Catalysed by phosphoglycerate kinase: R6U77_09905.
Step 4: 3-Phospho-D-glycerate <=> 2-Phospho-D-glycerate. 2-Phospho-D-glycerate <=> 3-Phospho-D-glycerate (R01518, EC 5.4.2.11, 5.4.2.12). Catalysed by 2,3-bisphosphoglycerate-dependent phosphoglycerate mutase: R6U77_03455, R6U77_10925, R6U77_16050; 2,3-bisphosphoglycerate-independent phosphoglycerate mutase: gpmI (R6U77_09915).
Step 5: 2-Phospho-D-glycerate <=> Phosphoenolpyruvate. 2-Phospho-D-glycerate <=> Phosphoenolpyruvate + H2O (R00658, EC 4.2.1.11). Catalysed by enolase 1/2/3: eno (R6U77_09920).
Step 6: Phosphoenolpyruvate => Pyruvate. ATP + Pyruvate <=> ADP + Phosphoenolpyruvate (R00200, EC 2.7.1.40). Catalysed by pyruvate kinase: pyk (R6U77_12175).

## Reaction sequence 3
Step 1: D-Fructose 6-phosphate + D-Glyceraldehyde 3-phosphate <=> D-Erythrose 4-phosphate + D-Xylulose 5-phosphate (R01067, EC 2.2.1.1). Catalysed by transketolase: R6U77_01510, R6U77_01515, R6U77_03765, R6U77_03770, tkt (R6U77_18450).
Step 2: D-Erythrose 4-phosphate + D-Fructose 6-phosphate <=> Sedoheptulose 7-phosphate + D-Glyceraldehyde 3-phosphate. Sedoheptulose 7-phosphate + D-Glyceraldehyde 3-phosphate <=> D-Erythrose 4-phosphate + D-Fructose 6-phosphate (R08575, EC 2.2.1.2). Catalysed by transaldolase: fsa (R6U77_02260).
Step 3: Sedoheptulose 7-phosphate + D-Glyceraldehyde 3-phosphate <=> D-Ribose 5-phosphate + D-Xylulose 5-phosphate (R01641, EC 2.2.1.1). Catalysed by transketolase: R6U77_01510, R6U77_01515, R6U77_03765, R6U77_03770, tkt.
Step 4: D-Xylulose 5-phosphate <=> D-Ribulose 5-phosphate. D-Ribulose 5-phosphate <=> D-Xylulose 5-phosphate (R01529, EC 5.1.3.1). Catalysed by ribulose-phosphate 3-epimerase: rpe (R6U77_19235).
Step 5: D-Ribulose 5-phosphate <=> D-Ribose 5-phosphate. D-Ribose 5-phosphate <=> D-Ribulose 5-phosphate (R01056, EC 5.3.1.6). Catalysed by ribose 5-phosphate isomerase B: rpiB (R6U77_02150).

## Reaction sequence 4
Step 1: Glycine + Lipoylprotein <=> [Protein]-S8-aminomethyldihydrolipoyllysine + CO2 (R03425, EC 1.4.4.2). Catalysed by glycine cleavage system P protein (glycine dehydrogenase) subunit 1: gcvPA (R6U77_16425); glycine cleavage system P protein (glycine dehydrogenase) subunit 2: gcvPB (R6U77_16420).
Step 2: [Protein]-S8-aminomethyldihydrolipoyllysine + Tetrahydrofolate <=> Dihydrolipoylprotein + 5,10-Methylenetetrahydrofolate + Ammonia (R04125, EC 2.1.2.10). Catalysed by glycine cleavage system T protein (aminomethyltransferase): gcvT (R6U77_16430).
Step 3: Dihydrolipoylprotein => Lipoylprotein. Dihydrolipoylprotein + NAD+ <=> Lipoylprotein + NADH + H+ (R03815, EC 1.8.1.4). Catalysed by dihydrolipoyl dehydrogenase: lpdA.
Step 4: From the substrate of step 2: Glycine + Tetrahydrofolate => Ammonia + 5,10-Methylenetetrahydrofolate. Glycine + Tetrahydrofolate + NAD+ <=> 5,10-Methylenetetrahydrofolate + Ammonia + CO2 + NADH + H+ (R01221, EC 1.4.1.27). Catalysed by glycine cleavage system P protein (glycine dehydrogenase) subunit 1: gcvPA; glycine cleavage system P protein (glycine dehydrogenase) subunit 2: gcvPB; dihydrolipoyl dehydrogenase: lpdA; glycine cleavage system T protein (aminomethyltransferase): gcvT; glycine cleavage system H protein: gcvH (R6U77_10665).

## Reaction sequence 5
Step 1: 3-Phospho-D-glycerate => 3-Phosphonooxypyruvate. 3-Phospho-D-glycerate + NAD+ <=> 3-Phosphonooxypyruvate + NADH + H+ (R01513, EC 1.1.1.95). Catalysed by D-3-phosphoglycerate dehydrogenase / 2-oxoglutarate reductase: serA (R6U77_09555).
Step 2: 3-Phosphonooxypyruvate => O-Phospho-L-serine. O-Phospho-L-serine + 2-Oxoglutarate <=> 3-Phosphonooxypyruvate + L-Glutamate (R04173, EC 2.6.1.52). Catalysed by phosphoserine aminotransferase: serC (R6U77_09580).
Step 3: O-Phospho-L-serine => L-Serine. O-Phospho-L-serine + H2O <=> L-Serine + Orthophosphate (R00582, EC 3.1.3.3). Catalysed by phosphoserine phosphatase: R6U77_09540.

## Reaction sequence 6
Step 1: L-Serine => O-Acetyl-L-serine. L-Serine + Acetyl-CoA <=> O-Acetyl-L-serine + CoA (R00586, EC 2.3.1.30). Catalysed by serine O-acetyltransferase: epsC (R6U77_05680).
Step 2: O-Acetyl-L-serine + Hydrogen sulfide => L-Cysteine. O-Acetyl-L-serine + Hydrogen sulfide <=> L-Cysteine + Acetate (R00897, EC 2.5.1.47). Catalysed by cysteine synthase: cysK (R6U77_04245).

## Reaction sequence 7
Step 1: Acetyl-CoA <=> Acetyl phosphate. Acetyl-CoA + Orthophosphate <=> CoA + Acetyl phosphate (R00230, EC 2.3.1.8). Catalysed by putative phosphotransacetylase: pduL (R6U77_17015), R6U77_17020.
Step 2: Acetyl phosphate <=> Acetate. ATP + Acetate <=> ADP + Acetyl phosphate (R00315, EC 2.7.2.1). Catalysed by acetate kinase: R6U77_15270.

## Reaction sequence 8 (genes listed for only part of it)
Step 1: CO2 + D-Ribulose 1,5-bisphosphate => 3-Phospho-D-glycerate. Reaction R00024. No gene is listed for this step.
Step 2: 3-Phospho-D-glycerate <=> 3-Phospho-D-glyceroyl phosphate. Reaction R01512 (R6U77_09905), as in step 3 of reaction sequence 2.
Step 3: 3-Phospho-D-glyceroyl phosphate <=> D-Glyceraldehyde 3-phosphate. Reaction R01061 (gap, R6U77_12280), as in step 2 of reaction sequence 2. Alternatively: Reaction R01063 (R6U77_12280), as in step 2 of reaction sequence 2.
Step 4: D-Glyceraldehyde 3-phosphate <=> Glycerone phosphate. Reaction R01015 (tpiA), as in step 1 of reaction sequence 2.
Step 5: D-Glyceraldehyde 3-phosphate + Glycerone phosphate <=> D-Fructose 1,6-bisphosphate. D-Fructose 1,6-bisphosphate <=> Glycerone phosphate + D-Glyceraldehyde 3-phosphate (R01068, EC 4.1.2.13). Catalysed by fructose-bisphosphate aldolase, class II: R6U77_02265.
Step 6: D-Fructose 1,6-bisphosphate => D-Fructose 6-phosphate. D-Fructose 1,6-bisphosphate + H2O <=> D-Fructose 6-phosphate + Orthophosphate (R00762, EC 3.1.3.11). Catalysed by fructose-1,6-bisphosphatase II: glpX (R6U77_02250).
Step 7: D-Fructose 6-phosphate + D-Glyceraldehyde 3-phosphate <=> D-Erythrose 4-phosphate + D-Xylulose 5-phosphate. Reaction R01067 (R6U77_01510, R6U77_01515, R6U77_03765, R6U77_03770, tkt), as in step 1 of reaction sequence 3.
Step 8: D-Erythrose 4-phosphate + Glycerone phosphate => Sedoheptulose 1,7-bisphosphate. Sedoheptulose 1,7-bisphosphate <=> Glycerone phosphate + D-Erythrose 4-phosphate (R01829, EC 4.1.2.13). Catalysed by fructose-bisphosphate aldolase, class II: R6U77_02265.
Step 9: From the product of step 7: D-Erythrose 4-phosphate + D-Fructose 6-phosphate <=> Sedoheptulose 7-phosphate + D-Glyceraldehyde 3-phosphate. Reaction R08575 (fsa), as in step 2 of reaction sequence 3.
Step 10: From the product of step 8: Sedoheptulose 1,7-bisphosphate => Sedoheptulose 7-phosphate. Reaction R01845. No gene is listed for this step.
Step 11: Sedoheptulose 7-phosphate + D-Glyceraldehyde 3-phosphate <=> D-Ribose 5-phosphate + D-Xylulose 5-phosphate. Reaction R01641 (R6U77_01510, R6U77_01515, R6U77_03765, R6U77_03770, tkt), as in step 3 of reaction sequence 3.
Step 12: D-Ribose 5-phosphate <=> D-Ribulose 5-phosphate. Reaction R01056 (rpiB), as in step 5 of reaction sequence 3.
Step 13: From the product of step 11: D-Xylulose 5-phosphate <=> D-Ribulose 5-phosphate. Reaction R01529 (rpe), as in step 4 of reaction sequence 3.
Step 14: D-Ribulose 5-phosphate => D-Ribulose 1,5-bisphosphate. Reaction R01523. No gene is listed for this step.

## Reaction sequence 9 (genes listed for only part of it)
Step 1: alpha-D-Glucose => alpha-D-Glucose 6-phosphate. Reaction R01786 or R02189 or R09085. No gene is listed for this step.
Step 2: alpha-D-Glucose 6-phosphate <=> D-Fructose 6-phosphate (R13199, EC 5.3.1.9). Catalysed by glucose-6-phosphate isomerase: R6U77_01470, R6U77_01845.
Step 3: D-Fructose 6-phosphate => D-Fructose 1,6-bisphosphate. ATP + D-Fructose 6-phosphate <=> ADP + D-Fructose 1,6-bisphosphate (R00756, EC 2.7.1.11). Catalysed by 6-phosphofructokinase 1: pfkA (R6U77_12170); ATP-dependent phosphofructokinase / diphosphate-dependent phosphofructokinase: R6U77_03760.
Step 4: D-Fructose 1,6-bisphosphate <=> Glycerone phosphate + D-Glyceraldehyde 3-phosphate. Reaction R01068 (R6U77_02265), as in step 5 of reaction sequence 8.
Step 5: Glycerone phosphate <=> D-Glyceraldehyde 3-phosphate. Reaction R01015 (tpiA), as in step 1 of reaction sequence 2.
Step 6: D-Glyceraldehyde 3-phosphate <=> 3-Phospho-D-glyceroyl phosphate. Reaction R01061 (gap, R6U77_12280), as in step 2 of reaction sequence 2. Alternatively: Reaction R01063 (R6U77_12280), as in step 2 of reaction sequence 2.
Step 7: 3-Phospho-D-glyceroyl phosphate <=> 3-Phospho-D-glycerate. Reaction R01512 (R6U77_09905), as in step 3 of reaction sequence 2.
Step 8: 3-Phospho-D-glycerate <=> 2-Phospho-D-glycerate. Reaction R01518 (R6U77_03455, R6U77_10925, R6U77_16050, gpmI), as in step 4 of reaction sequence 2.
Step 9: 2-Phospho-D-glycerate <=> Phosphoenolpyruvate. Reaction R00658 (eno), as in step 5 of reaction sequence 2.
Step 10: Phosphoenolpyruvate => Pyruvate. Reaction R00200 (pyk), as in step 6 of reaction sequence 2.

## Reaction sequence 10 (genes listed for only part of it)
Step 1: beta-D-Glucose 6-phosphate => D-Glucono-1,5-lactone 6-phosphate. Reaction R02736 or R10907. No gene is listed for this step.
Step 2: D-Glucono-1,5-lactone 6-phosphate => 6-Phospho-D-gluconate. D-Glucono-1,5-lactone 6-phosphate + H2O <=> 6-Phospho-D-gluconate (R02035, EC 3.1.1.31). Catalysed by 6-phosphogluconolactonase: R6U77_10185.
Step 3: 6-Phospho-D-gluconate => D-Ribulose 5-phosphate. 6-Phospho-D-gluconate + NADP+ <=> D-Ribulose 5-phosphate + CO2 + NADPH + H+ (R01528, EC 1.1.1.44). Catalysed by 6-phosphogluconate dehydrogenase: gnd (R6U77_08885). Alternatively: 6-Phospho-D-gluconate + NAD+ <=> D-Ribulose 5-phosphate + CO2 + NADH + H+ (R10221, EC 1.1.1.343). Catalysed by 6-phosphogluconate dehydrogenase: gnd.
Step 4: D-Ribulose 5-phosphate <=> D-Xylulose 5-phosphate. Reaction R01529 (rpe), as in step 4 of reaction sequence 3.
Step 5: From the product of step 3: D-Ribulose 5-phosphate <=> D-Ribose 5-phosphate. Reaction R01056 (rpiB), as in step 5 of reaction sequence 3.
Step 6: D-Ribose 5-phosphate + D-Xylulose 5-phosphate <=> Sedoheptulose 7-phosphate + D-Glyceraldehyde 3-phosphate. Reaction R01641 (R6U77_01510, R6U77_01515, R6U77_03765, R6U77_03770, tkt), as in step 3 of reaction sequence 3.
Step 7: Sedoheptulose 7-phosphate + D-Glyceraldehyde 3-phosphate <=> D-Erythrose 4-phosphate + D-Fructose 6-phosphate. Reaction R08575 (fsa), as in step 2 of reaction sequence 3.
Step 8: D-Erythrose 4-phosphate + D-Xylulose 5-phosphate <=> D-Fructose 6-phosphate + D-Glyceraldehyde 3-phosphate. Reaction R01067 (R6U77_01510, R6U77_01515, R6U77_03765, R6U77_03770, tkt), as in step 1 of reaction sequence 3.
Step 9: D-Fructose 6-phosphate <=> alpha-D-Glucose 6-phosphate. Reaction R13199 (R6U77_01470, R6U77_01845), as in step 2 of reaction sequence 9.
Step 10: alpha-D-Glucose 6-phosphate <=> beta-D-Glucose 6-phosphate (R02739, EC 5.3.1.9). Catalysed by glucose-6-phosphate isomerase: R6U77_01470, R6U77_01845.

## Reaction sequence 11 (genes listed for only part of it)
Step 1: Acetyl-CoA <=> Pyruvate. 2 Reduced ferredoxin + Acetyl-CoA + CO2 + 2 H+ <=> 2 Oxidized ferredoxin + Pyruvate + CoA (R01196, EC 1.2.7.11). Catalysed by 2-oxoglutarate/2-oxoacid ferredoxin oxidoreductase subunit alpha: R6U77_18610; 2-oxoglutarate/2-oxoacid ferredoxin oxidoreductase subunit beta: R6U77_18605.
Step 2: Pyruvate => Phosphoenolpyruvate. Reaction R00199 or R00206. No gene is listed for this step.
Step 3: Phosphoenolpyruvate => Oxaloacetate. Reaction R00345. No gene is listed for this step.
Alternative to steps 2-3: Pyruvate => Oxaloacetate. ATP + Pyruvate + HCO3- <=> ADP + Orthophosphate + Oxaloacetate (R00344, EC 6.4.1.1). Catalysed by pyruvate carboxylase: pyc (R6U77_19685).
Step 4: Oxaloacetate <=> (S)-Malate. Reaction R00342 (mdh), as in step 10 of reaction sequence 1.
Step 5: (S)-Malate <=> Fumarate. Reaction R01082 (R6U77_08875, fumC), as in step 9 of reaction sequence 1.
Step 6: Fumarate <=> Succinate. Reaction R02164 (sdhA, sdhB, R6U77_12635), as in step 8 of reaction sequence 1.
Step 7: Succinate <=> Succinyl-CoA. Reaction R00405 (sucD, sucC), as in step 7 of reaction sequence 1.
Step 8: Succinyl-CoA <=> 2-Oxoglutarate. Reaction R01197 (R6U77_18610, R6U77_18605), as in the alternative to steps 4-5 of reaction sequence 1.
Step 9: 2-Oxoglutarate <=> Isocitrate. Reaction R00267 (icd), as in step 3 of reaction sequence 1.
Step 10: Isocitrate => cis-Aconitate. Reaction R01900 (acnA), as in step 2 of reaction sequence 1.
Step 11: cis-Aconitate => Citrate. Reaction R01325 (acnA), as in step 2 of reaction sequence 1.
Step 12: Citrate => (3S)-Citryl-CoA. Reaction R01322. No gene is listed for this step.
Step 13: (3S)-Citryl-CoA => Oxaloacetate + Acetyl-CoA. Reaction R00354. No gene is listed for this step.

## Reaction sequence 12
Step 1: Propanoyl-CoA => (S)-Methylmalonyl-CoA. ATP + Propanoyl-CoA + HCO3- <=> ADP + Orthophosphate + (S)-Methylmalonyl-CoA (R01859, EC 6.4.1.3). Catalysed by propionyl-CoA carboxylase beta subunit: R6U77_13795.
Step 2: (S)-Methylmalonyl-CoA => (R)-Methylmalonyl-CoA. (R)-Methylmalonyl-CoA <=> (S)-Methylmalonyl-CoA (R02765, EC 5.1.99.1). Catalysed by methylmalonyl-CoA/ethylmalonyl-CoA epimerase: mce (R6U77_13790).
Step 3: (R)-Methylmalonyl-CoA <=> Succinyl-CoA (R00833, EC 5.4.99.2). Catalysed by methylmalonyl-CoA mutase: R6U77_13760, scpA (R6U77_13765).

## Further reactions
Acetyl-CoA => Malonyl-CoA. ATP + Acetyl-CoA + HCO3- <=> ADP + Orthophosphate + Malonyl-CoA (R00742, EC 6.4.1.2). Catalysed by acetyl-CoA carboxylase, biotin carboxylase subunit: accC (R6U77_16300); acetyl-CoA carboxylase carboxyl transferase subunit alpha: accA (R6U77_12160); acetyl-CoA carboxylase carboxyl transferase subunit beta: accD (R6U77_12155); acetyl-CoA carboxylase biotin carboxyl carrier protein: accB (R6U77_16305), R6U77_19535.
(S)-3-Hydroxybutanoyl-CoA <=> Acetoacetyl-CoA. (S)-3-Hydroxybutanoyl-CoA + NAD+ <=> Acetoacetyl-CoA + NADH + H+ (R01975, EC 1.1.1.35). Catalysed by 3-hydroxyacyl-CoA dehydrogenase: R6U77_10640.
Acetoacetyl-CoA <=> Acetyl-CoA. 2 Acetyl-CoA <=> CoA + Acetoacetyl-CoA (R00238, EC 2.3.1.9). Catalysed by acetyl-CoA C-acetyltransferase: R6U77_02330.
(2S)-Ethylmalonyl-CoA <=> (2R)-Ethylmalonyl-CoA (R09979, EC 5.1.99.1). Catalysed by methylmalonyl-CoA/ethylmalonyl-CoA epimerase: mce.
Hydrogen peroxide => Oxygen. 2 Hydrogen peroxide <=> Oxygen + 2 H2O (R00009, EC 1.11.1.6). Catalysed by catalase: R6U77_03630, R6U77_07395, R6U77_08525, R6U77_09290, R6U77_14125.
Glycine => L-Serine. 5,10-Methylenetetrahydrofolate + Glycine + H2O <=> Tetrahydrofolate + L-Serine (R00945, EC 2.1.2.1). Catalysed by glycine hydroxymethyltransferase: glyA (R6U77_02140).
(S)-Malate <=> Pyruvate. (S)-Malate + NAD+ <=> Pyruvate + CO2 + NADH + H+ (R00214, EC 1.1.1.38). Catalysed by malate dehydrogenase (oxaloacetate-decarboxylating): R6U77_16135.
Acetate => Acetyl-CoA. ATP + Acetate + CoA <=> AMP + Diphosphate + Acetyl-CoA (R00235, EC 6.2.1.1). Catalysed by acetyl-CoA synthetase: R6U77_12075.
Formate + Tetrahydrofolate => 10-Formyltetrahydrofolate. Tetrahydrofolate + Formate + ATP <=> ADP + Orthophosphate + 10-Formyltetrahydrofolate (R00943, EC 6.3.4.3). Catalysed by formate--tetrahydrofolate ligase: R6U77_15865.
10-Formyltetrahydrofolate => 5,10-Methenyltetrahydrofolate. 5,10-Methenyltetrahydrofolate + H2O <=> 10-Formyltetrahydrofolate + H+ (R01655, EC 3.5.4.9). Catalysed by methylenetetrahydrofolate dehydrogenase (NADP+) / methenyltetrahydrofolate cyclohydrolase: folD (R6U77_13670).
5,10-Methenyltetrahydrofolate => 5,10-Methylenetetrahydrofolate. 5,10-Methylenetetrahydrofolate + NADP+ <=> 5,10-Methenyltetrahydrofolate + NADPH (R01220, EC 1.5.1.5). Catalysed by methylenetetrahydrofolate dehydrogenase (NADP+) / methenyltetrahydrofolate cyclohydrolase: folD.
Propanoyl-CoA => Propenoyl-CoA. Electron-transferring flavoprotein + Propanoyl-CoA <=> Reduced electron-transferring flavoprotein + Propenoyl-CoA (R04432, EC 1.3.8.1). Catalysed by butyryl-CoA dehydrogenase: R6U77_02315.
Oxaloacetate => Phosphoenolpyruvate. ATP + Oxaloacetate <=> ADP + Phosphoenolpyruvate + CO2 (R00341, EC 4.1.1.49). Catalysed by phosphoenolpyruvate carboxykinase (ATP): pckA (R6U77_11545).
D-Ribose 5-phosphate <=> 5-Phospho-alpha-D-ribose 1-diphosphate. ATP + D-Ribose 5-phosphate <=> AMP + 5-Phospho-alpha-D-ribose 1-diphosphate (R01049, EC 2.7.6.1). Catalysed by ribose-phosphate pyrophosphokinase: R6U77_04470.
(Z)-But-2-ene-1,2,3-tricarboxylate <=> (2S,3R)-3-Hydroxybutane-1,2,3-tricarboxylate. (2S,3R)-3-Hydroxybutane-1,2,3-tricarboxylate <=> (Z)-But-2-ene-1,2,3-tricarboxylate + H2O (R04425, EC 4.2.1.99). Catalysed by aconitate hydratase A / 2-methylisocitrate dehydratase: acnA.
Pyruvate => Acetyl-CoA. Pyruvate + CoA + NAD+ <=> Acetyl-CoA + CO2 + NADH + H+ (R00209, EC 1.2.1.104). Catalysed by pyruvate dehydrogenase E1 component subunit alpha: pdhA (R6U77_00235); pyruvate dehydrogenase E1 component subunit beta: R6U77_00230; dihydrolipoyl dehydrogenase: lpdA; pyruvate dehydrogenase E2 component (dihydrolipoyllysine-residue acetyltransferase): R6U77_00225.
Butanoyl-CoA => Crotonoyl-CoA. Butanoyl-CoA + FAD <=> FADH2 + Crotonoyl-CoA (R01175, EC 1.3.8.1). Catalysed by butyryl-CoA dehydrogenase: R6U77_02315.
(S)-3-Hydroxybutanoyl-CoA <=> Acetoacetyl-CoA. (S)-3-Hydroxybutanoyl-CoA + NADP+ <=> Acetoacetyl-CoA + NADPH + H+ (R01976, EC 1.1.1.157). Catalysed by 3-hydroxybutyryl-CoA dehydrogenase: R6U77_02325, R6U77_14980.
2-Oxoglutarate => Succinyl-CoA. 2-Oxoglutarate + CoA + NAD+ <=> Succinyl-CoA + CO2 + NADH + H+ (R08549, EC 1.2.1.105). Catalysed by 2-oxoglutarate dehydrogenase E1 component: R6U77_15035; dihydrolipoyl dehydrogenase: lpdA; 2-oxoglutarate dehydrogenase E2 component (dihydrolipoamide succinyltransferase): odhB.
alpha-D-Glucose 6-phosphate <=> beta-D-Fructose 6-phosphate (R02740, EC 5.3.1.9). Catalysed by glucose-6-phosphate isomerase: R6U77_01470, R6U77_01845.
L-Serine => Ammonia + Pyruvate. L-Serine <=> Pyruvate + Ammonia (R00220, EC 4.3.1.17, 4.3.1.19). Catalysed by L-serine dehydratase: sdaAA (R6U77_19180), sdaAB (R6U77_19185); threonine dehydratase: ilvA (R6U77_02500).
Formate => CO2. Formate + NAD+ <=> H+ + CO2 + NADH (R00519, EC 1.17.1.9). Catalysed by formate dehydrogenase major subunit: fdhF (R6U77_00420).
D-Gluconic acid => 6-Phospho-D-gluconate. ATP + D-Gluconic acid <=> ADP + 6-Phospho-D-gluconate (R01737, EC 2.7.1.12). Catalysed by gluconokinase: gntK (R6U77_08895).

This pathway is Carbon metabolism - Lysinibacillus louembei.
KEGG pathway llb01200
Class: Pathway map

## Modules complete in this genome
Serine biosynthesis, glycerate-3P => serine (M00020)
Cysteine biosynthesis, serine => cysteine (M00021)
Citrate cycle, first carbon oxidation, oxaloacetate => 2-oxoglutarate (M00010)
Citrate cycle, second carbon oxidation, 2-oxoglutarate => oxaloacetate (M00011)
Glycolysis, core module involving three-carbon compounds (M00002)
PRPP biosynthesis, ribose-5P => PRPP (M00005)
Pentose phosphate pathway, non-oxidative phase, fructose-6P => ribose-5P (M00007)
Citrate cycle (TCA cycle, Krebs cycle) (M00009)
Glycine cleavage system (M00621)
Phosphate acetyltransferase-acetate kinase pathway, acetyl-CoA => acetate (M00579)
Pyruvate oxidation, pyruvate => acetyl-CoA (M00307)
